One subsystem of 74426.0 (lanl/friendlyNets), a genome-scale metabolic model of Collinsella aerofaciens: 3 reactions and 3 genes.
The model file names no subsystems; reactions are grouped by the subsystem or pathway that their identifiers have in BiGG, VMH, KEGG or MetaCyc, so a group may be only a fragment of its pathway.

1. UDP-N-acetylmuramate:L-alanine ligase (ADP-forming), EC 6.3.2.8
   UDP-MurNAc + ATP + L-Alanine → UDP-N-acetylmuramoyl-L-alanine + ADP + Phosphate + H+  (cytosol)
   Genes: WP_138112181.1

2. UDP-N-acetylmuramoyl-L-alanine:D-glutamate ligase(ADP-forming), EC 6.3.2.9
   D-Glutamate + ATP + UDP-N-acetylmuramoyl-L-alanine → ADP + Phosphate + H+ + UDP-N-acetylmuramoyl-L-alanyl-D-glutamate  (cytosol)
   Genes: WP_138112177.1

3. glutamate racemase, EC 5.1.1.3
   L-Glutamate ⇌ D-Glutamate  (cytosol)
   Genes: WP_138113159.1

Genes: WP_138112181.1, WP_138112177.1, WP_138113159.1

Subsystem: D-Glutamine and D-glutamate metabolism